GFM_MEintmetabat3864_SEED_model (celawson87/reverseEcology): genome-scale metabolic model of an organism or community that the file does not name
File MEintmetabat3864.xml in the GitHub repository celawson87/reverseEcology.

The model has 475 reactions, 665 metabolites and 254 genes. Metabolites by compartment: cytosol_0 575, extracellular_0 90.
The model file names no subsystems; reactions are grouped by the subsystem or pathway that their identifiers have in BiGG, VMH, KEGG or MetaCyc, so a group may be only a fragment of its pathway.

Subsystems (reactions, genes):
- Reactions with no subsystem: 106, 81
- Transport: 49, 29
- Exchange and demand reactions: 45, 0
- Purine metabolism: 31, 13
- Pyrimidine metabolism: 23, 17
- Fatty acid elongation: 18, 3
- Glycine, serine and threonine metabolism: 13, 15
- Arginine and proline metabolism: 11, 9
- Citrate cycle (TCA cycle): 10, 9
- Glycolysis / Gluconeogenesis: 8, 8
- Nicotinate and nicotinamide metabolism: 8, 8
- Alanine, aspartate and glutamate metabolism: 7, 6
- Lysine biosynthesis: 7, 6
- Valine, leucine and isoleucine degradation: 7, 4
- Fatty acid biosynthesis: 7, 1
- Phenylalanine, tyrosine and tryptophan biosynthesis: 7, 7
- Galactose metabolism: 7, 4
- Vitamin B6 metabolism: 7, 6
- Riboflavin metabolism: 6, 4
- Terpenoid backbone biosynthesis: 6, 3
- Cysteine and methionine metabolism: 5, 3
- Pentose phosphate pathway: 5, 5
- Peptidoglycan biosynthesis: 5, 3
- Amino sugar and nucleotide sugar metabolism: 4, 3
- Fatty Acid Degradation: 4, 3
- Folate biosynthesis: 4, 3
- Glycerophospholipid metabolism: 4, 2
- Pantothenate and CoA biosynthesis: 4, 2
- One carbon pool by folate: 4, 2
- Valine, leucine and isoleucine biosynthesis: 4, 3
- D-Glutamine and D-glutamate metabolism: 3, 3
- Propanoate metabolism: 3, 3
- Glycerolipid metabolism: 3, 5
- Tryptophan metabolism: 3, 3
- Lysine degradation: 2, 1
- Phenylalanine metabolism: 2, 2
- Streptomycin biosynthesis: 2, 2
- Histidine metabolism: 2, 2
- Pyruvate metabolism: 2, 2
- D-Alanine metabolism: 2, 2
- Inositol phosphate metabolism: 2, 1
- Glutathione metabolism: 2, 5
- Porphyrin and chlorophyll metabolism: 2, 3
- Starch and sucrose metabolism: 2, 2
- Methane metabolism: 1, 1
- Carbon fixation in photosynthetic organisms: 1, 1
- Tyrosine metabolism: 1, 1
- ATP biosynthesis: 1, 5
- sedoheptulose bisphosphate bypass: 1, 1
- beta-Alanine metabolism: 1, 1
- aerobic respiration I (cytochrome c): 1, 2
- Cyanoamino acid metabolism: 1, 1
- superpathway of histidine, purine, and pyrimidine biosynthesis: 1, 3
- Ubiquinone and other terpenoid-quinone biosynthesis: 1, 1
- Glyoxylate and dicarboxylate metabolism: 1, 1
- Biotin metabolism: 1, 1
- Thiamine metabolism: 1, 1
- enterobacterial common antigen biosynthesis: 1, 1
- Nitrogen metabolism: 1, 0
- aminopropanol phosphate biosynthesis II: 1, 0
- Tropane, piperidine and pyridine alkaloid biosynthesis: 1, 0

Biomass reaction GramNegativeBiomass auto biomass: 0.010648 Dianteisoheptadecanoylphosphatidylglycerol + 0.00309647 FAD + 0.00309647 2-Demethylmenaquinone 8 + 0.241799 L-Isoleucine + 0.50987 Glycine + 0.010648 Diisoheptadecanoylphosphatidylethanolamine + 0.00309647 NADP + 0.427934 L-Alanine + Protein biosynthesis + 0.0761465 L-Cysteine + 0.010648 Diisoheptadecanoylphosphatidylglycerol + 0.00309647 Zn2+ + 0.0250106 core oligosaccharide lipid A + 35.5403 H2O + 0.127801 L-Methionine + 0.154519 L-Phenylalanine + 0.0160207 dGTP + 0.0250106 Peptidoglycan polymer (n subunits) + 0.120677 L-Tyrosine + 0.00309647 CoA + 0.010648 Dianteisoheptadecanoylphosphatidylethanolamine + 0.00309647 Siroheme + 0.135407 GTP + 0.00309647 Cl- + 0.00309647 5-Methyltetrahydrofolate + 0.184355 L-Proline + 0.0908319 UTP + 0.00309647 Tetrahydrofolate + 0.00309647 Cu2+ + 0.352233 L-Valine + 0.010648 Stearoylcardiolipin (B. subtilis) + 0.00309647 10-Formyltetrahydrofolate + 0.375389 L-Leucine + 0.00309647 Spermidine + 0.00309647 Mn2+ + 0.00309647 Mg + 0.200831 L-Aspartate + 0.211073 L-Threonine + 0.285438 L-Lysine + 0.00309647 Putrescine + 0.00309647 Sulfate + 0.010648 Phosphatidylglycerol dioctadecanoyl + 0.010648 Isoheptadecanoylcardiolipin (B. subtilis) + 0.0792636 L-Histidine + 0.0472019 L-Tryptophan + RNA transcription + 0.00309647 TPP + 0.200831 L-Asparagine + 0.0250106 Bactoprenyl diphosphate + 0.179456 L-Serine + 0.219088 L-Glutamine + DNA replication + 0.00309647 Riboflavin + 0.00309647 Ca2+ + 0.0160207 dCTP + 0.00309647 Fe2+ + 0.010648 Anteisoheptadecanoylcardiolipin (B. subtilis) + 0.00309647 GSH + 0.00309647 Pyridoxal phosphate + 0.00309647 NAD + 0.00309647 Calomide + 0.00309647 Menaquinone 8 + 0.0160207 TTP + 0.00309647 Co2+ + 0.00309647 K+ + 0.0160207 dATP + 0.00309647 Ubiquinone-8 + 40.1102 ATP + 0.00309647 fe3 + 0.00309647 ACP + 0.00309647 S-Adenosyl-L-methionine + 0.0841036 CTP + 0.010648 phosphatidylethanolamine dioctadecanoyl + 0.246697 L-Arginine + 0.00309647 Heme + 0.219088 L-Glutamate => 40 ADP + 0.0250106 Peptidoglycan polymer (n-1 subunits) + 0.00309647 Dimethylbenzimidazole + 40 H+ + 0.00309647 Cobinamide + 0.00309647 apo-ACP + Biomass + 0.484601 PPi + 39.9969 Phosphate